# Phosphotransferase system (PTS) - Gordonia sp. 135
KEGG pathway god02060
Organism: Gordonia sp. 135 (Prokaryotes > Bacteria > Actinomycetota > Gordonia)
Genes are placed on KEGG's reference pathway by orthology. The organism may not use every step.
Only part of this genome's gene assignments is listed here.
Class: Environmental Information Processing > Membrane transport

Interactions and regulation (reference wiring, genes placed by orthology):
pfkB is linked to beta-D-Fructose 1,6-bisphosphate (relation type not given).

Genes:
pfkB (GKZ92_13105): 1-phosphofructokinase [K00882; EC 2.7.1.56]
GKZ92_13110: PTS lactose transporter subunit IIC [K02770; EC 2.7.1.202]
GKZ92_13095: phosphoenolpyruvate--protein phosphotransferase [K08483; EC 2.7.3.9]
